1,6-Anhydro-N-acetylmuramic Acid Recycling (SMP0499812)

Organism: Bacteroides coprocola
Category: Metabolite Pathway / Metabolic
Propagated by homology from SMP0002076

Summary:
Most bacteria, including Escherichia coli, are composed of murein which protects and stabilizes the cell wall. Over half of the murein is broken down by Escherichia coli and recycled for the next generation. The main muropeptide is GlcNAc-anhydro-N-acetylmuramic acid (anhMurNAc)-l-Ala-γ-d-Glu-meso-Dap-d-Ala which enters the cytoplasm by AmpG protein. The peptide is then released from the muropeptide. 1,6-Anhydro-N-acetylmuramic acid (anhMurNAc) is recycled by its conversion to N-acetylglucosamine-phosphate (GlcNAc-P). The sugar is phosphorylated by anhydro-N-acetylmuramic acid kinase (AnmK) to produce MurNAc-P. Etherase cleaves MurNAc-P to produce N-acetyl-D-glucosamine 6-phosphate. The product can undergo further degradation or be recycled into peptidoglycan monomers. The pathway's final product is a peptidoglycan biosynthesis precursor, UDP-N-acetyl-α-D-muramate. The enzyme muropeptide ligase (mpl), attaches the recovered Ala-Glu-DAP tripeptide to the precursor UDP-N-acetyl-α-D-muramate to return to the peptide to the peptidoglycan biosynthetic pathway to synthesize the cell wall.